MEint4252Balanced (celawson87/reverseEcology): Branched-Chain Amino Acid Biosynthesis|Leucine Biosynthesis
Organism: an organism or community that the file does not name
4 reactions and 4 genes.

- CoA + H+ + 2-Isopropylmalate → Acetyl-CoA + H2O + 3-Methyl-2-oxobutanoate in the cytoplasm. 3-Carboxy-3-hydroxy-4-methylpentanoate 3-methyl-2-oxobutanoate-lyase (EC 2.3.3.13, 4.1.3.12), encoded by kb|g.236121.CDS.436.
- NAD + 3-Isopropylmalate ⇌ H+ + NADH + 2-isopropyl-3-oxosuccinate in the cytoplasm. 3-Isopropylmalate:NAD+ oxidoreductase (EC 1.1.1.85), encoded by kb|g.236121.CDS.921.
- 2-Isopropylmalate ⇌ H2O + 2-Isopropylmaleate in the cytoplasm. 2-Isopropylmalate hydro-lyase (EC 4.2.1.33), encoded by kb|g.236121.CDS.597 or kb|g.236121.CDS.598.
- 3-Isopropylmalate ⇌ H2O + 2-Isopropylmaleate in the cytoplasm. 3-Isopropylmalate hydro-lyase (EC 4.2.1.33), encoded by kb|g.236121.CDS.598 and kb|g.236121.CDS.597.